KBase model GCF_000219605.1: Oxidative Phosphorylation
Organism: Stutzerimonas stutzeri
11 reactions and 39 genes.
The model file names no subsystems; reactions are grouped by the subsystem or pathway that their identifiers have in BiGG, VMH, KEGG or MetaCyc, so a group may be only a fragment of its pathway.

1. hydrogenase (ubiquinone-8: 2 protons), EC 1.18.99.1
   2 H+ [cytosol] + H2 [cytosol] + Ubiquinone-8 [cytosol] -> 2 H+ [extracellular space] + Ubiquinol-8 [cytosol]
   Genes: PSTAB_RS06355 and PSTAB_RS08495 and PSTAB_RS00740 and PSTAB_RS02065

2. succinate dehyrdogenase
   FADH2 + Ubiquinone-8 -> FAD + H+ + Ubiquinol-8  (cytosol)
   Genes: (PSTAB_RS08815 and PSTAB_RS08820) or PSTAB_RS08805 or PSTAB_RS08810

3. quinone reductase, EC 1.6.5.2, 1.6.5.3
   NADH + H+ + 2-Demethylmenaquinone 8 -> NAD + 2-Demethylmenaquinol 8  (cytosol)
   Genes: PSTAB_RS17885

4. Glucose dehydrogenase (ubiquinone-8 as acceptor)
   H2O [cytosol] + D-Glucose [cytosol] + Ubiquinone-8 [extracellular space] -> H+ [cytosol] + GLCN [cytosol] + Ubiquinol-8 [extracellular space]
   Genes: PSTAB_RS04485 and PSTAB_RS06920

5. NAD(P) transhydrogenase, EC 1.6.1.1
   NADH [cytosol] + NADP [cytosol] + 2 H+ [extracellular space] <-> NAD [cytosol] + NADPH [cytosol] + 2 H+ [cytosol]
   Genes: (PSTAB_RS00915 and PSTAB_RS00910 and PSTAB_RS00905) or PSTAB_RS13055

6. formate dehydrogenase (quinone-8: 2 protons), EC 1.2.2.1
   Formate [cytosol] + 3 H+ [cytosol] + Ubiquinone-8 [cytosol] -> CO2 [cytosol] + 2 H+ [extracellular space] + Ubiquinol-8 [cytosol]
   Genes: PSTAB_RS01140 and PSTAB_RS10205 and PSTAB_RS01145 and PSTAB_RS01130 and PSTAB_RS01135 and PSTAB_RS10210 and PSTAB_RS10200 and PSTAB_RS10215

7. Nitrate reductase (Ubiquinol-8), EC 1.7.99.4
   2 H+ [cytosol] + Nitrate [cytosol] + Ubiquinol-8 [cytosol] -> H2O [cytosol] + 2 H+ [extracellular space] + Nitrite [cytosol] + Ubiquinone-8 [cytosol]
   Genes: PSTAB_RS11500 or (PSTAB_RS03990 and PSTAB_RS03995 and PSTAB_RS04000 and PSTAB_RS03985) or PSTAB_RS06285 or (PSTAB_RS06275 and PSTAB_RS06280)

8. Nitrate reductase (Menaquinol-8)
   2 H+ [cytosol] + Nitrate [cytosol] + Menaquinol 8 [cytosol] <-> H2O [cytosol] + 2 H+ [extracellular space] + Nitrite [cytosol] + Menaquinone 8 [cytosol]
   Genes: (PSTAB_RS11490 and PSTAB_RS09220) or PSTAB_RS11500 or (PSTAB_RS03985 and PSTAB_RS03990 and PSTAB_RS03995 and PSTAB_RS04000) or PSTAB_RS06285

9. NADH dehydrogenase (menaquinone-8 & 0 protons), EC 1.6.5.3
   NADH + H+ + Menaquinone 8 -> NAD + Menaquinol 8  (cytosol)
   Genes: PSTAB_RS17885

10. cytochrome oxidase bd (menaquinol-8: 2 protons)
   0.5 O2 [cytosol] + 2 H+ [cytosol] + Menaquinol 8 [cytosol] -> H2O [cytosol] + 2 H+ [extracellular space] + Menaquinone 8 [cytosol]
   Genes: PSTAB_RS04855 or (PSTAB_RS06355 and PSTAB_RS08495) or PSTAB_RS04850 or (PSTAB_RS08500 and PSTAB_RS06360) or PSTAB_RS08805

11. glycerol-3-phosphate dehydrogenase (menaquinone-8), EC 1.1.99.5
   Glycerol-3-phosphate + Menaquinone 8 -> Glycerone-phosphate + Menaquinol 8  (cytosol)
   Genes: PSTAB_RS07510 and PSTAB_RS14265

Genes: PSTAB_RS06355, PSTAB_RS08495, PSTAB_RS00740, PSTAB_RS02065, PSTAB_RS08815, PSTAB_RS08820, PSTAB_RS08805, PSTAB_RS08810, PSTAB_RS17885, PSTAB_RS04485, PSTAB_RS06920, PSTAB_RS00915, PSTAB_RS00910, PSTAB_RS00905, PSTAB_RS13055, PSTAB_RS01140, PSTAB_RS10205, PSTAB_RS01145, PSTAB_RS01130, PSTAB_RS01135, PSTAB_RS10210, PSTAB_RS10200, PSTAB_RS10215, PSTAB_RS07510, PSTAB_RS14265, PSTAB_RS11490, PSTAB_RS09220, PSTAB_RS11500, PSTAB_RS03985, PSTAB_RS03990, PSTAB_RS03995, PSTAB_RS04000, PSTAB_RS06285, PSTAB_RS06275, PSTAB_RS06280, PSTAB_RS04855, PSTAB_RS04850, PSTAB_RS08500, PSTAB_RS06360